Lactobacillus rhamnosus LOCK900 (Tjmoutinho/Lactobacillus): Glyoxylate and dicarboxylate metabolism
Organism: Lacticaseibacillus rhamnosus
8 reactions and 10 genes.
The model file names no subsystems; reactions are grouped by the subsystem or pathway that their identifiers have in BiGG, VMH, KEGG or MetaCyc, so a group may be only a fragment of its pathway.

reaction | equation | compartment | EC | gene rule | PMID
rxn01280_c: (R)-Glycerate:NAD+ oxidoreductase | NAD + Glycerate <=> NADH + H+ + Tartronate semialdehyde | cytosol | 1.1.1.60 | 1316933_._3_._peg_._268 or 1316933_._3_._peg_._268 | -
rxn01281_c: (R)-Glycerate:NADP+ oxidoreductase | NADP + Glycerate <=> NADPH + H+ + Tartronate semialdehyde | cytosol | 1.1.1.60 | 1316933_._3_._peg_._268 or 1316933_._3_._peg_._268 | -
rxn00908_c: glycine synthase | NAD + Glycine + Tetrahydrofolate <=> NADH + CO2 + NH3 + 5-10-Methylenetetrahydrofolate | cytosol | 1.4.4.2, 1.8.1.4, 2.1.2.10 | 1316933_._3_._peg_._1711 | -
rxn00328_c: 4-hydroxy-2-oxoglutarate glyoxylate-lyase (pyruvate-forming) | 4-Hydroxy-2-oxoglutarate <=> Pyruvate + Glyoxalate | cytosol | 4.1.3.16, 4.1.3.42 | ((1316933_._3_._peg_._2635 or 1316933_._3_._peg_._2636 or 1316933_._3_._peg_._48 or 1316933_._3_._peg_._56) and (1316933_._3_._peg_._2635 or 1316933_._3_._peg_._48)) or (1316933_._3_._peg_._2635 or 1316933_._3_._peg_._48) | -
rxn00324_c: Glycolate:NADP+ oxidoreductase | NADP + Glycolate <=> NADPH + Glyoxalate + H+ | cytosol | 1.1.1.26, 1.1.1.79 | 1316933_._3_._peg_._209 and 1316933_._3_._peg_._209 | -
rxn00512_c: Glycolate:NAD+ oxidoreductase | NAD + Glycolate <=> NADH + Glyoxalate + H+ | cytosol | 1.1.1.26, 1.1.1.29, 1.1.99.14 | (1316933_._3_._peg_._209 and 1316933_._3_._peg_._209) or 1316933_._3_._peg_._209 | -
rxn00980_c: 2-Phosphoglycolate phosphohydrolase | H2O + 2-Phosphoglycolate => Phosphate + Glycolate | cytosol | 3.1.3.18 | 1316933_._3_._peg_._682 | -
rxn01014_c: hydroxypyruvate carboxy-lyase (glycolaldehyde-forming) | H+ + Hydroxypyruvate <=> CO2 + Glycolaldehyde | cytosol | 4.1.1.40 | 1316933_._3_._peg_._1158 or 1316933_._3_._peg_._1159 | -